2-methyl-branched fatty acid beta-oxidation in an organism or community that the file does not name
Subsystem of 180_genome (pavan-kumar-s/community_modelling), a genome-scale metabolic model of an organism or community that the file does not name. It holds 64 reactions and 14 genes.

1. Succinyl-CoA:acetyl-CoA C-acyltransferase, EC 2.3.1.9, 2.3.1.16
   CoA + 3-Oxoadipyl-CoA -> Acetyl-CoA + Succinyl-CoA  (cytosol)
   Genes: NODE_1_1664645_1663482 or NODE_1_477156_478349

2. acetyl-CoA:propanoyl-CoA 2-C-acetyltransferase, EC 2.3.1.9, 2.3.1.16
   Acetyl-CoA + Propionyl-CoA <-> CoA + 2-Methylacetoacetyl-CoA  (cytosol)
   Genes: NODE_1_1664645_1663482 or NODE_1_477156_478352

3. (2S,3S)-3-hydroxy-2-methylbutanoyl-CoA:NAD+ oxidoreductase, EC 1.1.1.178
   NAD + 2-methyl-3-hydroxy-butyryl-CoA <-> H+ + NADH + 2-Methylacetoacetyl-CoA  (cytosol)

4. 3-hydroxy-2-methylbutyryl-CoA-dehydrogenase, EC 1.1.1.178
   NAD + 3-Hydroxy-2-methyl-butyryl-CoA <-> 2 H+ + NADH + 2-Methylacetoacetyl-CoA  (cytosol)

5. butanoyl-CoA:acetyl-CoA C-butanoyltransferase, EC 2.3.1.9, 2.3.1.16
   Acetyl-CoA + Butyryl-CoA <-> CoA + 3-Oxohexanoyl-CoA  (cytosol)
   Genes: NODE_1_1664645_1663482 or NODE_1_477156_478349

6. (S)-Hydroxyhexanoyl-CoA:NAD+ oxidoreductase, EC 1.1.1.35
   NAD + (S)-Hydroxyhexanoyl-CoA <-> H+ + NADH + 3-Oxohexanoyl-CoA  (cytosol)
   Genes: NODE_1_1842320_1841475 or NODE_1_2177099_2175297 or NODE_1_478629_479453

7. Octanoyl-CoA:acetyl-CoA C-acyltransferase, EC 2.3.1.9, 2.3.1.16
   Acetyl-CoA + Octanoyl-CoA <-> CoA + 3-Oxodecanoyl-CoA  (cytosol)
   Genes: NODE_1_1664645_1663482 or NODE_1_477156_478352

8. (S)-Hydroxydecanoyl-CoA:NAD+ oxidoreductase, EC 1.1.1.35
   NAD + (S)-Hydroxydecanoyl-CoA <-> H+ + NADH + 3-Oxodecanoyl-CoA  (cytosol)
   Genes: NODE_1_1842320_1841475 or NODE_1_2177099_2175297 or NODE_1_478629_479453

9. myristoyl-CoA:acetylCoA C-myristoyltransferase, EC 2.3.1.9, 2.3.1.16
   Acetyl-CoA + Myristoyl-CoA <-> CoA + 3-Oxopalmitoyl-CoA  (cytosol)
   Genes: NODE_1_1664645_1663482 or NODE_1_477156_478352

10. (S)-3-Hydroxyhexadecanoyl-CoA:NAD+ oxidoreductase, EC 1.1.1.35
   NAD + (S)-3-Hydroxyhexadecanoyl-CoA <-> H+ + NADH + 3-Oxopalmitoyl-CoA  (cytosol)
   Genes: NODE_1_1842320_1841475 or NODE_1_2177099_2175297 or NODE_1_478629_479453

11. Decanoyl-CoA:acetyl-CoA C-acyltransferase, EC 2.3.1.9, 2.3.1.16
   Acetyl-CoA + Decanoyl-CoA <-> CoA + 3-Oxododecanoyl-CoA  (cytosol)
   Genes: NODE_1_1664645_1663482 or NODE_1_477156_478352

12. (S)-3-Hydroxydodecanoyl-CoA:NAD+ oxidoreductase, EC 1.1.1.35
   NAD + (S)-3-Hydroxydodecanoyl-CoA <-> H+ + NADH + 3-Oxododecanoyl-CoA  (cytosol)
   Genes: NODE_1_1842320_1841475 or NODE_1_2177099_2175297 or NODE_1_478629_479453

13. Hexanoyl-CoA:acetyl-CoA C-acyltransferase, EC 2.3.1.9, 2.3.1.16
   Acetyl-CoA + Hexanoyl-CoA <-> CoA + 3-Oxooctanoyl-CoA  (cytosol)
   Genes: NODE_1_1664645_1663482 or NODE_1_477156_478352

14. (S)-Hydroxyoctanoyl-CoA:NAD+ oxidoreductase, EC 1.1.1.35
   NAD + (S)-Hydroxyoctanoyl-CoA <-> H+ + NADH + 3-Oxooctanoyl-CoA  (cytosol)
   Genes: NODE_1_1842320_1841475 or NODE_1_2177099_2175297 or NODE_1_478629_479453

15. rxn03796, EC 2.3.1.9, 2.3.1.16
   CoA + Benzoyl acetyl-CoA <-> H+ + Acetyl-CoA + Benzoyl-CoA  (cytosol)
   Genes: NODE_1_1664645_1663482 or NODE_1_477156_478352

16. Acyl-CoA:acetyl-CoA C-acyltransferase, EC 2.3.1.9, 2.3.1.16
   Acetyl-CoA + Acyl-CoA <-> CoA + 3-Oxoacyl-CoA  (cytosol)
   Genes: NODE_1_1664645_1663482 or NODE_1_477156_478352

17. (3S)-3-Hydroxyacyl-CoA:NAD+ oxidoreductase, EC 1.1.1.35
   NAD + (S)-3-Hydroxyacyl-CoA <-> H+ + NADH + 3-Oxoacyl-CoA  (cytosol)
   Genes: NODE_1_1842320_1841475 or NODE_1_2177099_2175297 or NODE_1_478629_479453

18. Lauroyl-CoA:acetyl-CoA C-acyltransferase, EC 2.3.1.9, 2.3.1.16
   Acetyl-CoA + Lauroyl-CoA <-> CoA + 3-Oxotetradecanoyl-CoA  (cytosol)
   Genes: NODE_1_1664645_1663482 or NODE_1_477156_478352

19. (S)-3-Hydroxytetradecanoyl-CoA:NAD+ oxidoreductase, EC 1.1.1.35
   H+ + NADH + 3-Oxotetradecanoyl-CoA -> NAD + (S)-3-Hydroxytetradecanoyl-CoA  (cytosol)
   Genes: NODE_1_1842320_1841475 or NODE_1_2177099_2175297 or NODE_1_478629_479453

20. (S)-3-Hydroxytetradecanoyl-CoA hydro-lyase, EC 4.2.1.17
   (S)-3-Hydroxytetradecanoyl-CoA <-> H2O + (2E)-Tetradecenoyl-CoA  (cytosol)
   Genes: NODE_1_1844415_1843636

21. rxn07681, EC 2.3.1.9, 2.3.1.16
   Acetyl-CoA + OPC6-CoA <-> CoA + 3-Oxo-OPC8-CoA  (cytosol)
   Genes: NODE_1_1664645_1663482 or NODE_1_477156_478352

22. rxn07680, EC 1.1.1.35
   NAD + 3-Hydroxy-OPC8-CoA <-> H+ + NADH + 3-Oxo-OPC8-CoA  (cytosol)
   Genes: NODE_1_1842320_1841475 or NODE_1_2177099_2175297 or NODE_1_478629_479453

23. rxn07685, EC 2.3.1.9, 2.3.1.16
   Acetyl-CoA + OPC4-CoA <-> CoA + 3-Oxo-OPC6-CoA  (cytosol)
   Genes: NODE_1_1664645_1663482 or NODE_1_477156_478352

24. rxn07684, EC 1.1.1.35
   NAD + 3-Hydroxy-OPC6-CoA <-> H+ + NADH + 3-Oxo-OPC6-CoA  (cytosol)
   Genes: NODE_1_1842320_1841475 or NODE_1_2177099_2175297 or NODE_1_478629_479453

25. rxn07689, EC 2.3.1.9, 2.3.1.16
   Acetyl-CoA + (+)-7-Isojasmonic acid CoA <-> CoA + 3-Oxo-OPC4-CoA  (cytosol)
   Genes: NODE_1_1664645_1663482 or NODE_1_477156_478352

26. rxn07688, EC 1.1.1.35
   NAD + 3-Hydroxy-OPC4-CoA <-> H+ + NADH + 3-Oxo-OPC4-CoA  (cytosol)
   Genes: NODE_1_1842320_1841475 or NODE_1_2177099_2175297 or NODE_1_478629_479453

27. rxn07727, EC 2.3.1.9, 2.3.1.16
   Acetyl-CoA + (4Z,7Z,10Z,13Z,16Z,19Z)-Docosahexaenoyl-CoA <-> CoA + (6Z,9Z,12Z,15Z,18Z,21Z)-3-Oxotetracosahexa-6,9,12,15,18,21-enoyl-CoA  (cytosol)
   Genes: NODE_1_1664645_1663482 or NODE_1_477156_478352

28. rxn07743, EC 2.3.1.9, 2.3.1.16
   Acetyl-CoA + (4Z,7Z,10Z,13Z,16Z)-Docosapentaenoyl-CoA <-> CoA + (6Z,9Z,12Z,15Z,18Z)-3-Oxotetracosapenta-6,9,12,15,18-enoyl-CoA  (cytosol)
   Genes: NODE_1_1664645_1663482 or NODE_1_477156_478352

29. 7-methyl-3-oxo-6-octenoyl-CoA:acetyl-CoA C-acyltransferase, EC 2.3.1.9, 2.3.1.16
   CoA + 7-Methyl-3-oxo-6-octenoyl-CoA <-> Acetyl-CoA + 5-Methylhex-4-enoyl-CoA  (cytosol)
   Genes: NODE_1_1664645_1663482 or NODE_1_477156_478352

30. 3-methylcrotonyl-CoA:acetyl-CoA C-acyltransferase, EC 2.3.1.9, 2.3.1.16
   CoA + 5-Methyl-3-oxo-4-hexenoyl-CoA <-> H+ + Acetyl-CoA + Dimethylacryloyl-CoA  (cytosol)
   Genes: NODE_1_1664645_1663482 or NODE_1_477156_478352

31. 3-Hydroxyisopentyl-CoA hydro-lyase, EC 4.2.1.17
   3-Hydroxyisovaleryl-CoA <-> H2O + H+ + Dimethylacryloyl-CoA  (cytosol)
   Genes: NODE_1_1844415_1843636

32. (S)-3-Hydroxybutanoyl-CoA:NAD+ oxidoreductase, EC 1.1.1.35
   NAD + (S)-3-Hydroxybutyryl-CoA <-> H+ + NADH + Acetoacetyl-CoA  (cytosol)
   Genes: NODE_1_1842320_1841475 or NODE_1_478629_479453

33. 3-Hydroxypropionyl-CoA hydro-lyase, EC 4.2.1.116
   3-Hydroxypropanoyl-CoA <-> H2O + Acrylyl-CoA  (cytosol)
   Genes: NODE_1_1844415_1843636 or NODE_1_1845251_1844496 or NODE_1_476354_477106

34. (S)-3-Hydroxydodecanoyl-CoA hydro-lyase, EC 4.2.1.17
   (S)-3-Hydroxydodecanoyl-CoA <-> H2O + (2E)-Dodecenoyl-CoA  (cytosol)
   Genes: NODE_1_1844415_1843636

35. (2S,3S)-3-Hydroxy-2-methylbutanoyl-CoA hydro-liase, EC 4.2.1.17
   2-methyl-3-hydroxy-butyryl-CoA <-> H2O + Tiglyl-CoA  (cytosol)
   Genes: NODE_1_1844415_1843636

36. 2-methyl-branched-chain-acyl-CoA:NAD+ 2-oxidoreductase, EC 1.3.8.5, 1.3.1.52
   H+ + NADH + Tiglyl-CoA -> NAD + 2-Methylbutyryl-CoA  (cytosol)
   Genes: NODE_1_1841396_1840275 or NODE_1_489042_490163 or NODE_1_161607_162743

37. Enoyl-CoA-hydratase-1, EC 4.2.1.17
   H2O + H+ + Tiglyl-CoA <-> 3-Hydroxy-2-methyl-butyryl-CoA  (cytosol)
   Genes: NODE_1_1844415_1843636

38. (S)-3-Hydroxyisobutyryl-CoA hydro-lyase, EC 4.2.1.17
   H2O + Methacrylyl-CoA <-> (S)-3-Hydroxyisobutyryl-CoA  (cytosol)
   Genes: NODE_1_1844415_1843636

39. (S)-3-Hydroxyhexadecanoyl-CoA hydro-lyase, EC 4.2.1.17
   (S)-3-Hydroxyhexadecanoyl-CoA <-> H2O + (2E)-Hexadecenoyl-CoA  (cytosol)
   Genes: NODE_1_1844415_1843636

40. (S)-Hydroxydecanoyl-CoA hydro-lyase, EC 4.2.1.17
   (S)-Hydroxydecanoyl-CoA <-> H2O + (2E)-Decenoyl-CoA  (cytosol)
   Genes: NODE_1_1844415_1843636

41. (S)-Hydroxyoctanoyl-CoA hydro-lyase, EC 4.2.1.17
   (S)-Hydroxyoctanoyl-CoA <-> H2O + (2E)-Octenoyl-CoA  (cytosol)
   Genes: NODE_1_1844415_1843636

42. (S)-Hydroxyhexanoyl-CoA hydro-lyase, EC 4.2.1.17
   (S)-Hydroxyhexanoyl-CoA <-> H2O + (2E)-Hexenoyl-CoA  (cytosol)
   Genes: NODE_1_1844415_1843636

43. Hexanoyl-CoA:(acceptor) 2,3-oxidoreductase, EC 1.3.8.1
   H+ + FAD + Hexanoyl-CoA <-> FADH2 + (2E)-Hexenoyl-CoA  (cytosol)
   Genes: NODE_1_1841396_1840281 or NODE_1_489042_490157 or NODE_1_161607_162743

44. 3alpha,7alpha,24-trihydroxy-5beta-cholestanoyl-CoA:NAD+ oxidoreductase, EC 1.1.1.35
   NAD + 3alpha,7alpha,24-Trihydroxy-5beta-cholestanoyl-CoA <-> H+ + NADH + 3alpha,7alpha-Dihydroxy-5beta-24-oxocholestanoyl-CoA  (cytosol)
   Genes: NODE_1_1842320_1841475 or NODE_1_478629_479453

45. acetyl-CoA C-acyltransferase, putative / 3-ketoacyl-CoA thiolase, putative, EC 2.3.1.9, 2.3.1.16
   CoA + 3alpha,7alpha-Dihydroxy-5beta-24-oxocholestanoyl-CoA -> Propionyl-CoA + Chenodeoxyglycocholoyl-CoA  (cytosol)
   Genes: NODE_1_1664645_1663482 or NODE_1_477156_478352

46. 3alpha,7alpha,12alpha,24-tetrahydroxy-5beta-cholestanoyl-CoA:NAD+ oxidoreductase, EC 1.1.1.35
   NAD + 3alpha,7alpha,12alpha,24-Tetrahydroxy-5beta-cholestanoyl-CoA <-> H+ + NADH + 3alpha,7alpha,12alpha-Trihydroxy-5beta-24-oxocholestanoyl-CoA  (cytosol)
   Genes: NODE_1_1842320_1841475 or NODE_1_478629_479453

47. 3alpha,7alpha,12alpha,24-tetrahydroxy-5beta-cholestanoyl-CoA:NAD+ oxidoreductase, EC 1.1.1.35
   NAD + (24R,25R)-3alpha,7alpha,12alpha,24-Tetrahydroxy-5beta-cholestan-26- oyl-CoA <-> H+ + NADH + 3alpha,7alpha,12alpha-Trihydroxy-5beta-24-oxocholestanoyl-CoA  (cytosol)
   Genes: NODE_1_1842320_1841475 or NODE_1_478629_479453

48. (3S)-3-Hydroxyacyl-CoA:NAD+ oxidoreductase, EC 1.1.1.35
   NAD + (Hydroxymethylphenyl)succinyl-CoA <-> H+ + NADH + Benzoylsuccinyl-CoA  (cytosol)
   Genes: NODE_1_1842320_1841475 or NODE_1_478629_479453

49. cis-2-Methyl-5-isopropylhexa-2,5-dienoyl-CoA hydro-lyase, EC 4.2.1.17
   H2O + cis-2-Methyl-5-isopropylhexa-2,5-dienoyl-CoA <-> 3-Hydroxy-2,6-dimethyl-5-methylene-heptanoyl-CoA  (cytosol)
   Genes: NODE_1_1844415_1843636

50. trans-2-Methyl-5-isopropylhexa-2,5-dienoyl-CoA hydro-lyase, EC 4.2.1.17
   H2O + trans-2-Methyl-5-isopropylhexa-2,5-dienoyl-CoA <-> 3-Hydroxy-2,6-dimethyl-5-methylene-heptanoyl-CoA  (cytosol)
   Genes: NODE_1_1844415_1843636

51. (S)-3-hydroxyacyl-CoA:NAD+ oxidoreductase, EC 1.1.1.35
   H+ + NADH + 3-Oxoadipyl-CoA -> NAD + (3S)-3-Hydroxyadipyl-CoA  (cytosol)
   Genes: NODE_1_1842320_1841475 or NODE_1_478629_479453

52. (3S)-3-hydroxyacyl-CoA hydro-lyase, EC 4.2.1.17
   H2O + 5-Carboxy-2-pentenoyl-CoA <-> H+ + (3S)-3-Hydroxyadipyl-CoA  (cytosol)
   Genes: NODE_1_1844415_1843636

53. (3S)-3-Hydroxyacyl-CoA hydro-lyase, EC 4.2.1.17
   (S)-3-Hydroxyacyl-CoA <-> H2O + trans-2-Enoyl-CoA  (cytosol)
   Genes: NODE_1_1844415_1843636

54. (3R)-3-Hydroxyacyl-CoA hydro-lyase, EC 4.2.1.17
   (R)-3-Hydroxyacyl-CoA <-> H2O + cis-2,3-Dehydroacyl-CoA  (cytosol)
   Genes: NODE_1_1844415_1843636

55. rxn07679, EC 4.2.1.17
   3-Hydroxy-OPC8-CoA <-> H2O + trans-2-Enoyl-OPC8-CoA  (cytosol)
   Genes: NODE_1_1844415_1843636

56. rxn07683, EC 4.2.1.17
   3-Hydroxy-OPC6-CoA <-> H2O + trans-2-Enoyl-OPC6-CoA  (cytosol)
   Genes: NODE_1_1844415_1843636

57. rxn07687, EC 4.2.1.17
   3-Hydroxy-OPC4-CoA <-> H2O + trans-2-Enoyl-OPC4-CoA  (cytosol)
   Genes: NODE_1_1844415_1843636

58. 3-hydroxy-5-methylhex-4-enoyl-CoA hydro-lyase, EC 4.2.1.17
   H2O + (2E)-5-Methylhexa-2,4-dienoyl-CoA <-> 3-Hydroxy-5-methylhex-4-enoyl-CoA  (cytosol)
   Genes: NODE_1_1844415_1843636

59. 3-hydroxy-5-methylhex-4-enoyl-CoA:NAD+ oxidoreductase, EC 1.1.1.35
   NAD + 3-Hydroxy-5-methylhex-4-enoyl-CoA <-> H+ + NADH + 5-Methyl-3-oxo-4-hexenoyl-CoA  (cytosol)
   Genes: NODE_1_1842320_1841475 or NODE_1_478629_479453

60. 3-hydroxyacyl-CoA dehydratase (3-hydroxyoctadecanoyl-CoA), EC 4.2.1.17
   (S)-3-Hydroxyoctadecanoyl-CoA <-> H2O + (2E)-Octadecenoyl-CoA  (cytosol)
   Genes: NODE_1_1844415_1843636

61. 3-hydroxyacyl-CoA dehydrogenase (3-oxooctadecanoyl-CoA), EC 1.1.1.35
   NAD + (S)-3-Hydroxyoctadecanoyl-CoA -> H+ + NADH + 3-Oxostearoyl-CoA  (cytosol)
   Genes: NODE_1_1842320_1841475 or NODE_1_478629_479453

62. 3-ketoacyl-CoA thiolase, EC 2.3.1.9, 2.3.1.16
   CoA + 3-Oxostearoyl-CoA -> H+ + Acetyl-CoA + Palmitoyl-CoA  (cytosol)
   Genes: NODE_1_1664645_1663482 or NODE_1_477156_478352

63. Enoyl-CoA hydratase, EC 4.2.1.17
   H2O + H+ + Methacrylyl-CoA <-> 3-Hydroxyisobutyryl-CoA  (cytosol)
   Genes: NODE_1_1844415_1843636

64. 3-Hydroxy-2-methylpropanoate:NAD+ oxidoreductase, EC 1.1.1.35
   NAD + (2R)-3-hydroxy-2-methylpropanoate <-> H+ + NADH + (2S)-2-methyl-3-oxopropanoate  (cytosol)
   Genes: NODE_1_1842320_1841475 or NODE_1_478629_479453